# RNA degradation - Enterococcus faecalis V583
KEGG pathway efa03018
Organism: Enterococcus faecalis V583 (Prokaryotes > Bacteria > Bacilli > Enterococcus)
Projected from a reference pathway through KEGG orthologs, so not all of it need apply to this organism.
Class: Genetic Information Processing > Folding, sorting and degradation

The correct processing, quality control and turnover of cellular RNA molecules are critical to many aspects in the expression of genetic information. In eukaryotes, two major pathways of mRNA decay exist and both pathways are initiated by poly(A) shortening of the mRNA. In the 5' to 3' pathway, this is followed by decapping which then permits the 5' to 3' exonucleolytic degradation of transcripts. In the 3' to 5' pathway, the exosome, a large multisubunit complex, plays a key role. The exosome exists in archaeal cells, too. In bacteria, endoribonuclease E, a key enzyme involved in RNA decay and processing, organizes a protein complex called degradosome. RNase E or R interacts with the phosphate-dependent exoribonuclease polynucleotide phosphorylase, DEAD-box helicases, and additional factors in the RNA-degrading complex.

[Genes]
* eno (EF1961): enolase [K01689; EC 4.2.1.11]
* pnpA (EF3064): polyribonucleotide nucleotidyltransferase [K00962; EC 2.7.7.8]
* vacB (EF2617): ribonuclease R [K12573; EC 3.1.13.1]
* EF0846: ATP-dependent RNA helicase, DEAD/DEAH box family [K05592; EC 5.6.2.7]
* recQ-1 (EF1545): ATP-dependent DNA helicase RecQ [K03654; EC 5.6.2.4]
* recQ-2 (EF2459): ATP-dependent DNA helicase RecQ [K03654; EC 5.6.2.4]
* rho (EF1170): transcription termination factor Rho [K03628]
* EF3170: HD/KH domain protein [K18682; EC 3.1.-.-]
* EF1185: metallo-beta-lactamase superfamily protein [K12574; EC 3.1.-.-]
* EF2924: metallo-beta-lactamase superfamily protein [K12574; EC 3.1.-.-]
* pfk (EF1045): 6-phosphofructokinase [K00850; EC 2.7.1.11]
* dnaK (EF1308): dnak protein [K04043]
* groEL (EF2633): chaperonin, 60 kDa [K04077; EC 5.6.1.7]
